Pathway: Pyrimidine metabolism - Pseudomonas paraeruginosa
KEGG pathway ppaa00240
Organism: Pseudomonas paraeruginosa (Prokaryotes > Bacteria > other Gammaproteobacteria > Pseudomonas)
The steps and any description are KEGG's general ones. This genome's genes are matched to them by orthology.
Only part of this genome's gene assignments is listed here.
Class: Metabolism > Nucleotide metabolism

Pyrimidine ribonucleotide biosynthesis, UMP => UDP/UTP,CDP/CTP (module M00052, partly present):
1. UMP <=> UDP. Reaction R00158.
2. UDP <=> UTP. ATP + UDP <=> ADP + UTP (R00156, EC 2.7.4.6). Catalysed by nucleoside-diphosphate kinase: B7D75_06030.
3. UTP => CTP. ATP + UTP + Ammonia <=> ADP + Orthophosphate + CTP (R00571, EC 6.3.4.2). Catalysed by CTP synthase: pyrG (B7D75_06965). Alternatively: ATP + UTP + L-Glutamine + H2O <=> ADP + Orthophosphate + CTP + L-Glutamate (R00573, EC 6.3.4.2). Catalysed by CTP synthase: pyrG.
4. CTP <=> CDP. ATP + CDP <=> ADP + CTP (R00570, EC 2.7.4.6). Catalysed by nucleoside-diphosphate kinase: B7D75_06030.

Further reactions:
  5,6-Dihydrouracil <=> 3-Ureidopropionate. 5,6-Dihydrouracil + H2O <=> 3-Ureidopropionate (R02269, EC 3.5.2.2). Catalysed by dihydropyrimidinase: hydA (B7D75_02220).
  (R)-5,6-Dihydrothymine <=> (R)-3-Ureidoisobutyrate. (R)-5,6-Dihydrothymine + H2O <=> (R)-3-Ureidoisobutyrate (R03055, EC 3.5.2.2). Catalysed by dihydropyrimidinase: hydA.
  L-Glutamine => Carbamoyl phosphate. 2 ATP + L-Glutamine + HCO3- + H2O <=> 2 ADP + Orthophosphate + L-Glutamate + Carbamoyl phosphate (R00575, EC 6.3.5.5). Catalysed by carbamoyl-phosphate synthase large subunit: carB (B7D75_24670); carbamoyl-phosphate synthase small subunit: B7D75_24680.
  Carbamoyl phosphate => N-Carbamoyl-L-aspartate. Carbamoyl phosphate + L-Aspartate <=> Orthophosphate + N-Carbamoyl-L-aspartate (R01397, EC 2.1.3.2). Catalysed by aspartate carbamoyltransferase catalytic subunit: pyrB (B7D75_02020).
  dUDP <=> dUTP. ATP + dUDP <=> ADP + dUTP (R02331, EC 2.7.4.6). Catalysed by nucleoside-diphosphate kinase: B7D75_06030.
  dTDP <=> dTTP. ATP + dTDP <=> ADP + dTTP (R02093, EC 2.7.4.6). Catalysed by nucleoside-diphosphate kinase: B7D75_06030.
  Uracil => UMP. UMP + Diphosphate <=> Uracil + 5-Phospho-alpha-D-ribose 1-diphosphate (R00966, EC 2.4.2.9). Catalysed by uracil phosphoribosyltransferase: upp (B7D75_23960).
  UMP => Uridine. UMP + H2O <=> Uridine + Orthophosphate (R00963, EC 3.1.3.5). Catalysed by 5'/3'-nucleotidase: B7D75_07025.
  dUMP => Deoxyuridine. dUMP + H2O <=> Deoxyuridine + Orthophosphate (R02102, EC 3.1.3.5). Catalysed by 5'/3'-nucleotidase: B7D75_07025.
  dTMP => Thymidine. dTMP + H2O <=> Thymidine + Orthophosphate (R01569, EC 3.1.3.5). Catalysed by 5'/3'-nucleotidase: B7D75_07025.
  dTTP => dTMP. dTTP + H2O <=> dTMP + Diphosphate (R11323, EC 3.6.1.9). Catalysed by nucleoside triphosphate diphosphatase: B7D75_20515.
  UTP => UMP. UTP + H2O <=> UMP + Diphosphate (R00662, EC 3.6.1.9). Catalysed by nucleoside triphosphate diphosphatase: B7D75_20515.
  CTP => CMP. CTP + H2O <=> CMP + Diphosphate (R00515, EC 3.6.1.9). Catalysed by nucleoside triphosphate diphosphatase: B7D75_20515.
  Cytosine => Uracil. Cytosine + H2O <=> Uracil + Ammonia (R00974, EC 3.5.4.1). Catalysed by cytosine/creatinine deaminase: B7D75_02195.
  CMP => Cytidine. CMP + H2O <=> Cytidine + Orthophosphate (R00511, EC 3.1.3.5). Catalysed by 5'/3'-nucleotidase: B7D75_07025.
  dCDP <=> dCTP. ATP + dCDP <=> ADP + dCTP (R02326, EC 2.7.4.6). Catalysed by nucleoside-diphosphate kinase: B7D75_06030.
  dCMP => Deoxycytidine. dCMP + H2O <=> Deoxycytidine + Orthophosphate (R01664, EC 3.1.3.5). Catalysed by 5'/3'-nucleotidase: B7D75_07025.
  2'-Deoxy-5-hydroxymethylcytidine-5'-diphosphate => 2'-Deoxy-5-hydroxymethylcytidine-5'-triphosphate. 2'-Deoxy-5-hydroxymethylcytidine-5'-diphosphate + ATP <=> 2'-Deoxy-5-hydroxymethylcytidine-5'-triphosphate + ADP (R00139, EC 2.7.4.6). Catalysed by nucleoside-diphosphate kinase: B7D75_06030.
  dCTP => dUTP. dCTP + H2O <=> dUTP + Ammonia (R02325, EC 3.5.4.13). Catalysed by dCTP deaminase: B7D75_07630.
  5-Methylcytosine => Thymine. 5-Methylcytosine + H2O <=> Thymine + Ammonia (R01411, EC 3.5.4.1). Catalysed by cytosine/creatinine deaminase: B7D75_02195.
  3'-UMP => Uridine. 3'-UMP + H2O <=> Uridine + Orthophosphate (R01877, EC 3.1.3.6). Catalysed by 5'/3'-nucleotidase: B7D75_07025.
  3'-CMP => Cytidine. 3'-CMP + H2O <=> Cytidine + Orthophosphate (R02370, EC 3.1.3.6). Catalysed by 5'/3'-nucleotidase: B7D75_07025.

Modules complete in this genome:
  Pyrimidine degradation, uracil => beta-alanine, thymine => 3-aminoisobutanoate (M00046)
  Pyrimidine deoxyribonucleotide biosynthesis, UDP => dTTP (M00938)
